Monobactam biosynthesis - Escherichia coli LY180
KEGG pathway ecol00261
Organism: Escherichia coli LY180 (Prokaryotes > Bacteria > Enterobacteria > Escherichia)
Derived from the reference map by orthology, which does not show that the pathway is active here.
Class: Metabolism > Biosynthesis of other secondary metabolites

## Reactions
- L-Aspartate => 4-Phospho-L-aspartate. ATP + L-Aspartate <=> ADP + 4-Phospho-L-aspartate (R00480, EC 2.7.2.4). Catalysed by aspartate kinase: LY180_21125; bifunctional aspartokinase / homoserine dehydrogenase 1: thrA (LY180_00010); bifunctional aspartokinase / homoserine dehydrogenase 2: metL (LY180_20675).
- Sulfate => Adenylyl sulfate. ATP + Sulfate <=> Diphosphate + Adenylyl sulfate (R00529, EC 2.7.7.4). Catalysed by sulfate adenylyltransferase subunit 1: cysN (LY180_13975); sulfate adenylyltransferase subunit 2: LY180_13980.
- Pyruvate + L-Aspartate 4-semialdehyde => (2S,4S)-4-Hydroxy-2,3,4,5-tetrahydrodipicolinate. L-Aspartate 4-semialdehyde + Pyruvate <=> (2S,4S)-4-Hydroxy-2,3,4,5-tetrahydrodipicolinate + H2O (R10147, EC 4.3.3.7). Catalysed by 4-hydroxy-tetrahydrodipicolinate synthase: LY180_12710.
- (2S,4S)-4-Hydroxy-2,3,4,5-tetrahydrodipicolinate => 2,3,4,5-Tetrahydrodipicolinate. 2,3,4,5-Tetrahydrodipicolinate + NAD+ + H2O <=> (2S,4S)-4-Hydroxy-2,3,4,5-tetrahydrodipicolinate + NADH + H+ (R04198, EC 1.17.1.8). Catalysed by 4-hydroxy-tetrahydrodipicolinate reductase: LY180_00155.
- (2S,4S)-4-Hydroxy-2,3,4,5-tetrahydrodipicolinate => 2,3,4,5-Tetrahydrodipicolinate. 2,3,4,5-Tetrahydrodipicolinate + NADP+ + H2O <=> (2S,4S)-4-Hydroxy-2,3,4,5-tetrahydrodipicolinate + NADPH + H+ (R04199, EC 1.17.1.8). Catalysed by 4-hydroxy-tetrahydrodipicolinate reductase: LY180_00155.

## Other genes on the map
- LY180_17620: aspartate-semialdehyde dehydrogenase [K00133; EC 1.2.1.11]
